HOT1A3_2OrMore_nogap_model_SEED_model (wosnat/HOT1A3-model): Lysine degradation
Organism: an organism or community that the file does not name
5 reactions and 4 genes.
The model file names no subsystems; reactions are grouped by the subsystem or pathway that their identifiers have in BiGG, VMH, KEGG or MetaCyc, so a group may be only a fragment of its pathway.

1. glutarate-semialdehyde:NAD+ oxidoreductase (rxn01729_c0), EC 1.2.1.20
   H2O + NAD + 5-Oxopentanoate → NADH + 2 H+ + Glutarate  (cytosol_0)
   Genes: ACZ81_RS19350

2. D-Lysine:2-oxocarboxylate aminotransferase (rxn11968_c0), EC 2.6.1.21
   D-Lysine + 2-Oxo acid ⇌ H+ + 2-Oxo-6-aminocaproate + D-Amino acid  (cytosol_0)
   Genes: ACZ81_RS11185

3. 6-Amino-2-oxohexanoate cyclation (rxn02916_c0)
   2-Oxo-6-aminocaproate → H2O + H+ + delta1-Piperideine-2-carboxylate  (cytosol_0)
   Genes: unknown gene

4. 2 Oxoadipate lipoamde 2 oxidoreductasedecarboxylating and acceptor succinylating (rxn11955_c0), EC 1.2.4.2
   Lipoamide + 2-Oxoadipate ⇌ CO2 + S-Glutaryldihydrolipoamide-E  (cytosol_0)
   Genes: ACZ81_RS09795

5. Glutaryl-CoA:dihydrolipoamide S-succinyltransferase (rxn11960_c0), EC 2.3.1.61
   CoA + H+ + S-Glutaryldihydrolipoamide-E → Glutaryl-CoA + Dihydrolipoamide  (cytosol_0)
   Genes: ACZ81_RS09800